One subsystem of Escherichia coli str. K-12 substr. MG1655 merged with RP_model_1_1 (brsynth/rptools), a genome-scale metabolic model of Escherichia coli K-12: 4 reactions and 4 genes.
The model file names no subsystems; reactions are grouped by the subsystem or pathway that their identifiers have in BiGG, VMH, KEGG or MetaCyc, so a group may be only a fragment of its pathway.

1. R72D10D83_1, EC 5.4.4.2
   chorismate ⇌ isochorismate  (cytoplasm)
   Genes: MENF_ECOLI

2. R418F1D4E, EC 3.3.2.1
   H2O + isochorismate → (2S,3S)-2,3-dihydroxy-2,3-dihydrobenzoate + pyruvate  (cytoplasm)
   Genes: ENTB_ECOLI

3. RAF28C18E, EC 1.3.1.28
   (2S,3S)-2,3-dihydroxy-2,3-dihydrobenzoate + NAD(+) ⇌ H(+) + NADH + 2,3-dihydroxybenzoate  (cytoplasm)
   Genes: ENTA_ECOLI

4. R72D10D83_2, EC 5.4.4.2
   chorismate → isochorismate  (cytoplasm)
   Genes: ENTC_ECOLI

Subsystem: metacyc:2,3-dihydroxybenzoate biosynthesis